One subsystem of myb71 (jotech/gapseq), a genome-scale metabolic model of an organism or community that the file does not name: 9 reactions and 11 genes.

reaction | equation | compartment | EC | gene rule | PMID
L-Arginine amidinohydrolase | H2O + L-Arginine → Urea + Ornithine | cytosol | 3.5.3.1 | MYb71_1_1934 | -
L-Ornithine:2-oxo-acid aminotransferase | 2-Oxoglutarate + Ornithine ⇌ L-Glutamate + L-Glutamate5-semialdehyde | cytosol | 2.6.1.13 | MYb71_2_2011 | -
L-Glutamate 5-semialdehyde:NAD+ oxidoreductase | H2O + NAD + L-Glutamate5-semialdehyde → 2 H+ + NADH + L-Glutamate | cytosol | 1.2.1.88 | MYb71_1_2136 or MYb71_1_948 or MYb71_2_1016 or MYb71_2_1409 or MYb71_2_2113 or MYb71_2_451 or MYb71_2_757 or MYb71_2_95 or MYb71_2_951 | -
L-ornithine:2-oxoglutarate aminotransferase | 2-Oxoglutarate + Ornithine → H2O + H+ + L-Glutamate + 3,4-Dihydro-2H-Pyrrole-2-carboxylate | cytosol | 2.6.1.13 | MYb71_2_2011 | -
(S)-1-pyrroline-5-carboxylate:NAD+ oxidoreductase | 2 H2O + NAD + 1-Pyrroline-5-carboxylate → H+ + NADH + L-Glutamate | cytosol | 1.2.1.88 | MYb71_1_2136 or MYb71_1_948 or MYb71_2_1016 or MYb71_2_1409 or MYb71_2_2113 or MYb71_2_451 or MYb71_2_757 or MYb71_2_95 or MYb71_2_951 | -
(S)-1-pyrroline-5-carboxylate:NADP+ oxidoreductase | 2 H2O + NADP + 1-Pyrroline-5-carboxylate → H+ + NADPH + L-Glutamate | cytosol | 1.2.1.88 | MYb71_1_2136 or MYb71_1_948 or MYb71_2_1016 or MYb71_2_1409 or MYb71_2_2113 or MYb71_2_451 or MYb71_2_757 or MYb71_2_95 or MYb71_2_951 | -
L-1-Pyrroline-3-hydroxy-5-carboxylate:NAD+ oxidoreductase | 2 H2O + NAD + 3-Hydroxy-L-1-pyrroline-5-carboxylate ⇌ H+ + NADH + 4-Hydroxy-L-glutamate | cytosol | 1.2.1.88 | MYb71_1_2136 or MYb71_1_948 or MYb71_2_1016 or MYb71_2_1409 or MYb71_2_2113 or MYb71_2_451 or MYb71_2_757 or MYb71_2_95 or MYb71_2_951 | -
L-1-Pyrroline-3-hydroxy-5-carboxylate:NADP+ oxidoreductase | 2 H2O + NADP + 3-Hydroxy-L-1-pyrroline-5-carboxylate ⇌ H+ + NADPH + 4-Hydroxy-L-glutamate | cytosol | 1.2.1.88 | MYb71_1_2136 or MYb71_1_948 or MYb71_2_1016 or MYb71_2_1409 or MYb71_2_2113 or MYb71_2_451 or MYb71_2_757 or MYb71_2_95 or MYb71_2_951 | -
L-erythro-4-Hydroxyglutamate:NAD+ oxidoreductase | 2 H+ + NADH + 4-Hydroxy-L-glutamate ⇌ H2O + NAD + L-4-Hydroxyglutamatesemialdehyde | cytosol | 1.2.1.88 | MYb71_1_2136 or MYb71_1_948 or MYb71_2_1016 or MYb71_2_1409 or MYb71_2_2113 or MYb71_2_451 or MYb71_2_757 or MYb71_2_95 or MYb71_2_951 | -

Subsystem: L-arginine degradation I (arginase pathway)